One subsystem of EMBL GEMs Coprococcus eutactus ATCC 27759, a genome-scale metabolic model of Coprococcus eutactus ATCC 27759: 93 reactions and 76 genes.
The model file names no subsystems; reactions are grouped by the subsystem or pathway that their identifiers have in BiGG, VMH, KEGG or MetaCyc, so a group may be only a fragment of its pathway.

1. 4-amino-4-deoxychorismate synthase, EC 2.6.1.85
   Chorismate + L-Glutamine => 4-amino-4-deoxychorismate + L-Glutamate  (cytosol)
   Genes: pabB [WP_004850062_1] and NQ536_RS10625 [WP_022058057_1]

2. 4-aminobenzoate synthase, EC 4.1.3.38
   4-amino-4-deoxychorismate => 4-Aminobenzoate + H+ + Pyruvate  (cytosol)
   Genes: NQ536_RS10615 [WP_004850065_1] or mltG [WP_004852553_1]

3. 1-deoxy-D-xylulose 5-phosphate synthase, EC 2.2.1.7
   Glyceraldehyde 3-phosphate + H+ + Pyruvate => CO2 + 1-deoxy-D-xylulose 5-phosphate  (cytosol)
   Genes: dxs [WP_004848912_1] or NQ536_RS12565 [WP_004850679_1]

4. 1-deoxy-D-xylulose reductoisomerase, EC 1.1.1.267
   1-deoxy-D-xylulose 5-phosphate + H+ + NADPH => 2-C-methyl-D-erythritol 4-phosphate + NADP+  (cytosol)
   Genes: dxr [WP_004853092_1]

5. 2-C-methyl-D-erythritol 4-phosphate cytidylyltransferase, EC 2.7.7.60
   2-C-methyl-D-erythritol 4-phosphate + CTP + H+ => 4-(cytidine 5'-diphospho)-2-C-methyl-D-erythritol + Diphosphate  (cytosol)
   Genes: ispD [WP_004850309_1]

6. 4-(cytidine 5'-diphospho)-2-C-methyl-D-erythritol kinase, EC 2.7.1.148
   4-(cytidine 5'-diphospho)-2-C-methyl-D-erythritol + ATP => 2-phospho-4-(cytidine 5'-diphospho)-2-C-methyl-D-erythritol + ADP + H+  (cytosol)
   Genes: ispE [WP_004852351_1]

7. 2-C-methyl-D-erythritol 2,4-cyclodiphosphate synthase, EC 4.6.1.12
   2-phospho-4-(cytidine 5'-diphospho)-2-C-methyl-D-erythritol => 2-C-methyl-D-erythritol 2,4-cyclodiphosphate + CMP  (cytosol)
   Genes: ispF [WP_004852965_1]

8. 2C-methyl-D-erythritol 2,4 cyclodiphosphate dehydratase
   2-C-methyl-D-erythritol 2,4-cyclodiphosphate + NADH => 1-hydroxy-2-methyl-2-(E)-butenyl 4-diphosphate + H2O + NAD+  (cytosol)
   Genes: ispG [WP_004853090_1]

9. 1-hydroxy-2-methyl-2-(E)-butenyl 4-diphosphate reductase (dmpp), EC 1.17.1.2
   H+ + 1-hydroxy-2-methyl-2-(E)-butenyl 4-diphosphate + NADH => Dimethylallyl diphosphate + H2O + NAD+  (cytosol)
   Genes: NQ536_RS06170 [WP_004851103_1]

10. Dimethylallyltranstransferase, EC 2.5.1.1
   Dimethylallyl diphosphate + Isopentenyl diphosphate => Geranyl diphosphate + Diphosphate  (cytosol)
   Genes: NQ536_RS04955 [WP_004848911_1]

11. Geranyltranstransferase, EC 2.5.1.10
   Geranyl diphosphate + Isopentenyl diphosphate => Farnesyl diphosphate + Diphosphate  (cytosol)
   Genes: NQ536_RS04955 [WP_004848911_1]

12. Octaprenyl pyrophosphate synthase, EC 2.5.1.90
   Farnesyl diphosphate + 5 Isopentenyl diphosphate => All-trans-Octaprenyl diphosphate + 5 Diphosphate  (cytosol)

13. 1,4-dihydroxy-2-naphthoate octaprenyltransferase
   1,4-Dihydroxy-2-naphthoate + All-trans-Octaprenyl diphosphate => 2-Demethylmenaquinone 8 + CO2 + H+ + Diphosphate  (cytosol)

14. 1,4-dihydroxy-2-naphthoate octaprenyltransferase, EC 2.5.1.74
   1,4-Dihydroxy-2-naphthoate + H+ + All-trans-Octaprenyl diphosphate => 2-Demethylmenaquinol 8 + CO2 + Diphosphate  (cytosol)

15. Undecaprenyl diphosphate synthase, EC 2.5.1, 2.5.1.31, 2.5.1.
   Farnesyl diphosphate + 8 Isopentenyl diphosphate => 8 Diphosphate + Undecaprenyl diphosphate  (cytosol)
   Genes: NQ536_RS05735 [WP_004853096_1]

16. Isopentenyl-diphosphate D-isomerase, EC 5.3.3.2
   Isopentenyl diphosphate <=> Dimethylallyl diphosphate  (cytosol)
   Genes: NQ536_RS01650 [WP_004851824_1] or NQ536_RS09300 [WP_022058184_1]

17. 1-hydroxy-2-methyl-2-(E)-butenyl 4-diphosphate reductase (ipdp), EC 1.17.1.2
   H+ + 1-hydroxy-2-methyl-2-(E)-butenyl 4-diphosphate + NADH => H2O + Isopentenyl diphosphate + NAD+  (cytosol)
   Genes: NQ536_RS06170 [WP_004851103_1]

18. Thiazole phosphate synthesis
   ATP + L-Cysteine + 1-deoxy-D-xylulose 5-phosphate + L-Tyrosine => 4-Methyl-5-(2-phosphoethyl)-thiazole + L-Alanine + AMP + CO2 + H+ + H2O + Diphosphate + 4-Hydroxy-benzyl alcohol  (cytosol)
   Genes: NQ536_RS09785 [WP_004849417_1] or hydG [WP_044998196_1] or (thiI [WP_004848833_1] and NQ536_RS01965 [WP_004851697_1])

19. Thiamine-phosphate diphosphorylase, EC 2.5.1.3
   2-Methyl-4-amino-5-hydroxymethylpyrimidine diphosphate + 4-Methyl-5-(2-phosphoethyl)-thiazole + H+ => Diphosphate + Thiamin monophosphate  (cytosol)
   Genes: WP_004850869.1 or WP_044997981.1

20. Thiamine-phosphate kinase, EC 2.7.4.16
   ATP + Thiamin monophosphate => ADP + Thiamine diphosphate  (cytosol)

21. Acidphosphatase, EC 3.1.3.2
   2 H2O + Thiamine diphosphate => H+ + 2 Phosphate + Thiamin  (cytosol)

22. Alanine transaminase
   L-Alanine + Pyridoxal 5'-phosphate => Pyridoxamine 5'-phosphate + Pyruvate  (cytosol)
   Genes: glyA [WP_004849557_1]

23. Hypothetical enyme, EC 3.1.3.74
   H2O + Pyridoxamine 5'-phosphate => Phosphate + Pyridoxamine  (cytosol)

24. Pyridoxamine kinase, EC 2.7.1.35
   ATP + Pyridoxamine => ADP + H+ + Pyridoxamine 5'-phosphate  (cytosol)
   Genes: NQ536_RS11985 [WP_004850384_1]

25. Pyridoxamine 5'-phosphate oxidase, EC 1.4.3.5
   H2O + O2 + Pyridoxamine 5'-phosphate => Hydrogen peroxide + Ammonium + Pyridoxal 5'-phosphate  (cytosol)
   Genes: NQ536_RS04580 [WP_004848773_1]

26. D-alanine transaminase
   D-Alanine + Pyridoxal 5'-phosphate => Pyridoxamine 5'-phosphate + Pyruvate  (cytosol)
   Genes: glyA [WP_004849557_1]

27. Pyridoxal 5-phosphate phosphatase, EC 3.1.3.74
   H2O + Pyridoxal 5'-phosphate => Phosphate + Pyridoxal  (cytosol)
   Genes: NQ536_RS09190 [WP_004849196_1]

28. Pyridoxal kinase, EC 2.7.1.35
   ATP + Pyridoxal => ADP + H+ + Pyridoxal 5'-phosphate  (cytosol)
   Genes: NQ536_RS11985 [WP_004850384_1]

29. Thiazole phosphate synthesis
   ATP + Dehydroglycine + 1-deoxy-D-xylulose 5-phosphate + H+ + IscS with bound sulfur + NADPH => 4-Methyl-5-(2-phosphoethyl)-thiazole + AMP + CO2 + 2 H2O + IscS sulfur acceptor protein + NADP+ + Diphosphate  (cytosol)

30. ISC Cysteine desulfuration
   L-Cysteine + IscS sulfur acceptor protein => L-Alanine + IscS with bound sulfur  (cytosol)
   Genes: nifS [WP_004852925_1] or NQ536_RS04755 [WP_044997724_1]

31. Dihydrofolate synthase, EC 6.3.2.17
   ATP + Dihydropteroate + L-Glutamate => ADP + 7,8-Dihydrofolate + H+ + Phosphate  (cytosol)
   Genes: NQ536_RS04625 [WP_004848788_1] or NQ536_RS09085 [WP_004849155_1]

32. Dihydrofolate reductase, EC 1.5.1.3
   7,8-Dihydrofolate + H+ + NADPH <=> NADP+ + 5,6,7,8-Tetrahydrofolate  (cytosol)
   Genes: NQ536_RS07125 [WP_004852952_1]

33. Glutamyl-tRNA synthetase, EC 6.1.1.24
   ATP + L-Glutamate + TRNA (Glu) => AMP + L-Glutamyl-tRNA(Glu) + Diphosphate  (cytosol)
   Genes: gltX [WP_004851344_1]

34. Glutamyl-tRNA reductase, EC 1.2.1.70
   L-Glutamyl-tRNA(Glu) + H+ + NADPH => L-Glutamate 1-semialdehyde + NADP+ + TRNA (Glu)  (cytosol)
   Genes: NQ536_RS01925 [WP_004851712_1]

35. Glutamate-1-semialdehyde aminotransferase, EC 5.4.3.8
   L-Glutamate 1-semialdehyde <=> 5-Amino-4-oxopentanoate  (cytosol)
   Genes: hemL [WP_004851703_1]

36. Porphobilinogen synthase, EC 4.2.1.24
   2 5-Amino-4-oxopentanoate => H+ + 2 H2O + Porphobilinogen  (cytosol)
   Genes: hemB [WP_044998093_1]

37. Hydroxymethylbilane synthase, EC 4.3.1.8
   H2O + 4 Porphobilinogen => Hydroxymethylbilane + 4 Ammonium  (cytosol)
   Genes: hemC [WP_004851709_1]

38. Uroporphyrinogen-III synthase, EC 4.2.1.75
   Hydroxymethylbilane => H2O + Uroporphyrinogen III  (cytosol)
   Genes: cobA [WP_004851707_1]

39. Uroporphyrinogen methyltransferase, EC 2.1.1.107
   2 S-Adenosyl-L-methionine + Uroporphyrinogen III => 2 S-Adenosyl-L-homocysteine + Dihydrosirohydrochlorin + H+  (cytosol)
   Genes: cobA [WP_004851707_1] or NQ536_RS01930 [WP_004851711_1] or NQ536_RS05780 [WP_004853080_1]

40. Sirohydrochlorin dehydrogenase (NAD), EC 1.3.1.76
   Dihydrosirohydrochlorin + NAD+ => H+ + NADH + Sirohydrochlorin  (cytosol)
   Genes: NQ536_RS01930 [WP_004851711_1] or NQ536_RS05780 [WP_004853080_1]

41. Sirohydrochlorin ferrochelatase, EC 4.99.1.4
   Fe2+ + Sirohydrochlorin => 3 H+ + Siroheme  (cytosol)
   Genes: NQ536_RS01930 [WP_004851711_1] or NQ536_RS05780 [WP_004853080_1]

42. Uroporphyrinogen decarboxylase (uroporphyrinogen III), EC 4.1.1.37
   4 H+ + Uroporphyrinogen III => 4 CO2 + Coproporphyrinogen III  (cytosol)

43. 4-amino-2-methyl-5-phosphomethylpyrimidine synthetase
   5-amino-1-(5-phospho-D-ribosyl)imidazole + H2O + NAD+ => 4-Amino-2-methyl-5-phosphomethylpyrimidine + 2 Formate + 3 H+ + NADH  (cytosol)
   Genes: thiC [WP_004850265_1]

44. Phosphomethylpyrimidine kinase, EC 2.7.4.7
   4-Amino-2-methyl-5-phosphomethylpyrimidine + ATP => 2-Methyl-4-amino-5-hydroxymethylpyrimidine diphosphate + ADP  (cytosol)
   Genes: NQ536_RS11935 [WP_004850400_1] or WP_004850869.1

45. Aspartate 1-decarboxylase, EC 4.1.1.15
   L-Aspartate + H+ => Beta-Alanine + CO2  (cytosol)
   Genes: panD [WP_022058937_1]

46. Pantothenate synthase, EC 6.3.2.1
   Beta-Alanine + ATP + (R)-Pantoate => AMP + H+ + (R)-Pantothenate + Diphosphate  (cytosol)
   Genes: panC [WP_004849084_1]

47. Pantothenate kinase, EC 2.7.1.33
   ATP + (R)-Pantothenate => D-4'-Phosphopantothenate + ADP + H+  (cytosol)
   Genes: NQ536_RS03665 [WP_004849608_1]

48. Phosphopantothenate-cysteine ligase, EC 6.3.2.5
   D-4'-Phosphopantothenate + CTP + L-Cysteine => N-((R)-4-Phosphopantothenoyl)-L-cysteine + CMP + H+ + Diphosphate  (cytosol)
   Genes: coaBC [WP_004849083_1]

49. Phosphopantothenoylcysteine decarboxylase, EC 4.1.1.36
   N-((R)-4-Phosphopantothenoyl)-L-cysteine + H+ => CO2 + Pantetheine 4'-phosphate  (cytosol)
   Genes: coaBC [WP_004849083_1]

50. Pantetheine-phosphate adenylyltransferase, EC 2.7.7.3
   ATP + H+ + Pantetheine 4'-phosphate => Dephospho-CoA + Diphosphate  (cytosol)
   Genes: coaD [WP_004851159_1]

51. Dephospho-CoA kinase, EC 2.7.1.24
   ATP + Dephospho-CoA => ADP + CoA + H+  (cytosol)
   Genes: coaE [WP_004850907_1]

52. L-aspartate oxidase, EC 1.4.3.16
   L-Aspartate + O2 => H+ + Hydrogen peroxide + Iminoaspartate  (cytosol)

53. Quinolinate synthase, EC 2.5.1.72
   Dihydroxyacetone phosphate + Iminoaspartate => 2 H2O + Phosphate + Quinolinate  (cytosol)
   Genes: nadA [WP_004853890_1]

54. Nicotinate-nucleotide diphosphorylase (carboxylating), EC 2.4.2.19
   2 H+ + 5-Phospho-alpha-D-ribose 1-diphosphate + Quinolinate => CO2 + Nicotinate D-ribonucleotide + Diphosphate  (cytosol)
   Genes: nadC [WP_004853885_1]

55. Biotin synthase, EC 2.8.1.6
   Dethiobiotin + 2 Sulfur <=> Biotin + Hydrogen sulfide  (cytosol)
   Genes: WP_049937852.1

56. Chorismate pyruvate lyase, EC 4.1.3.40
   Chorismate => 4-Hydroxybenzoate + Pyruvate  (cytosol)
   Genes: NQ536_RS13610 [WP_004852786_1]

57. 3,4-Dihydroxy-2-butanone-4-phosphate synthase, EC 4.1.99.12
   D-Ribulose 5-phosphate => 3,4-dihydroxy-2-butanone 4-phosphate + Formate + H+  (cytosol)
   Genes: NQ536_RS09200 [WP_004849199_1]

58. Riboflavin synthase, EC 2.5.1.78
   4-(1-D-Ribitylamino)-5-aminouracil + 3,4-dihydroxy-2-butanone 4-phosphate => 6,7-Dimethyl-8-(1-D-ribityl)lumazine + 2 H2O + Phosphate  (cytosol)
   Genes: ribH [WP_004849197_1] or (ribH [WP_004849197_1] and NQ536_RS09205 [WP_004849200_1])

59. Riboflavin synthase, EC 2.5.1.9
   2 6,7-Dimethyl-8-(1-D-ribityl)lumazine => 4-(1-D-Ribitylamino)-5-aminouracil + Riboflavin  (cytosol)
   Genes: ribH [WP_004849197_1] or (ribH [WP_004849197_1] and NQ536_RS09205 [WP_004849200_1])

60. Riboflavin kinase, EC 2.7.1.26
   ATP + Riboflavin => ADP + FMN + H+  (cytosol)
   Genes: NQ536_RS05825 [WP_004851248_1] or NQ536_RS13145 [WP_004852531_1]

61. FMN adenylyltransferase, EC 2.7.7.2
   ATP + FMN + H+ => FAD + Diphosphate  (cytosol)
   Genes: NQ536_RS05825 [WP_004851248_1]

62. GDP diphosphokinase, EC 2.7.6.5
   ATP + GDP => AMP + H+ + Guanosine 3',5'-bis(diphosphate)  (cytosol)
   Genes: NQ536_RS13125 [WP_004852525_1]

63. Guanosine-3',5'-bis(diphosphate) 3'-diphosphatase, EC 3.1.7.2
   H2O + Guanosine 3',5'-bis(diphosphate) => GDP + Diphosphate  (cytosol)

64. Glutathione oxidoreductase, EC 1.8.1.7
   Oxidized glutathione + H+ + NADPH <=> 2 Reduced glutathione + NADP+  (cytosol)

65. GTP cyclohydrolase I, EC 3.5.4.16
   GTP + H2O => 2-Amino-4-hydroxy-6-(erythro-1,2,3-trihydroxypropyl)dihydropteridine triphosphate + Formate + H+  (cytosol)
   Genes: queF [WP_004848786_1] or folE [WP_022059613_1]

66. Dihydroneopterin triphosphate pyrophosphatase, EC 3.6.1.67
   2-Amino-4-hydroxy-6-(erythro-1,2,3-trihydroxypropyl)dihydropteridine triphosphate + H2O => Dihydroneopterin monophosphate + H+ + Diphosphate  (cytosol)
   Genes: NQ536_RS01585 [WP_004851849_1] or NQ536_RS09300 [WP_022058184_1]

67. Dihydroneopterin monophosphate dephosphorylase, EC 3.6.1.-
   Dihydroneopterin monophosphate + H2O => Dihydroneopterin + Phosphate  (cytosol)
   Genes: NQ536_RS01585 [WP_004851849_1]

68. GTP cyclohydrolase II (25drapp), EC 3.5.4.25
   GTP + 3 H2O => 2,5-Diamino-6-(ribosylamino)-4-(3H)-pyrimidinone 5'-phosphate + Formate + 2 H+ + Diphosphate  (cytosol)
   Genes: NQ536_RS09200 [WP_004849199_1]

69. Diaminohydroxyphosphoribosylaminopryrimidine deaminase (25drapp), EC 3.5.4.26
   2,5-Diamino-6-(ribosylamino)-4-(3H)-pyrimidinone 5'-phosphate + H+ + H2O => 5-Amino-6-(5'-phosphoribosylamino)uracil + Ammonium  (cytosol)
   Genes: ribD [WP_004849201_1]

70. 5-amino-6-(5-phosphoribosylamino)uracil reductase, EC 1.1.1.193
   5-Amino-6-(5'-phosphoribosylamino)uracil + H+ + NADPH => 5-Amino-6-(5'-phosphoribitylamino)uracil + NADP+  (cytosol)
   Genes: ribD [WP_004849201_1]

71. Pyrimidine phosphatase, EC 3.1.3.-
   5-Amino-6-(5'-phosphoribitylamino)uracil + H2O => 4-(1-D-Ribitylamino)-5-aminouracil + Phosphate  (cytosol)

72. GTP diphosphokinase, EC 2.7.6.5
   ATP + GTP => AMP + Guanosine 3'-diphosphate 5'-triphosphate + H+  (cytosol)
   Genes: NQ536_RS06295 [WP_004851053_1] or NQ536_RS13125 [WP_004852525_1]

73. Guanosine 3'-diphosphate 5'-triphosphate 3'-diphosphatase, EC 3.1.7.2
   Guanosine 3'-diphosphate 5'-triphosphate + H2O => GTP + Diphosphate  (cytosol)

74. Hydroxyethylthiazole kinase, EC 2.7.1.50
   4-Methyl-5-(2-hydroxyethyl)-thiazole + ATP => 4-Methyl-5-(2-phosphoethyl)-thiazole + ADP + H+  (cytosol)
   Genes: thiM [WP_004850873_1]

75. Hydroxymethylpyrimidine kinase (ATP), EC 2.7.1.49
   4-Amino-5-hydroxymethyl-2-methylpyrimidine + ATP => 4-Amino-2-methyl-5-phosphomethylpyrimidine + ADP + H+  (cytosol)
   Genes: NQ536_RS11985 [WP_004850384_1] or NQ536_RS11935 [WP_004850400_1] or WP_004850869.1

76. 3-methyl-2-oxobutanoate hydroxymethyltransferase, EC 2.1.2.11
   3-Methyl-2-oxobutanoate + H2O + 5,10-Methylenetetrahydrofolate => 2-Dehydropantoate + 5,6,7,8-Tetrahydrofolate  (cytosol)
   Genes: panB [WP_004849086_1]

77. 2-dehydropantoate 2-reductase, EC 1.1.1.169
   2-Dehydropantoate + H+ + NADPH => NADP+ + (R)-Pantoate  (cytosol)
   Genes: ilvC [WP_004850900_1]

78. NAD diphosphatase, EC 3.6.1.9
   H2O + NAD+ => AMP + 2 H+ + NMN  (cytosol)
   Genes: ligA [WP_004849024_1] or nudC [WP_044998074_1]

79. Nicotinamide-nucleotide adenylyltransferase, EC 2.7.7.18
   ATP + H+ + NMN => NAD+ + Diphosphate  (cytosol)
   Genes: nadD [WP_004850953_1] or NQ536_RS02530 [WP_004851466_1]

80. NAD kinase, EC 2.7.1.23
   ATP + NAD+ => ADP + H+ + NADP+  (cytosol)
   Genes: NQ536_RS04970 [WP_004848916_1]

81. NAD synthase (nh3), EC 6.3.1.5
   ATP + Deamino-NAD+ + Ammonium => AMP + H+ + NAD+ + Diphosphate  (cytosol)
   Genes: NQ536_RS12030 [WP_044997851_1]

82. Nicotinamidase, EC 3.5.1.19
   H2O + Nicotinamide => Nicotinate + Ammonium  (cytosol)
   Genes: WP_004851471.1

83. Nicotinic acid mononucleotide pyrophosphorylase, EC 6.3.4.21
   ATP + H2O + Nicotinate + 5-Phospho-alpha-D-ribose 1-diphosphate => ADP + Nicotinate D-ribonucleotide + Phosphate + Diphosphate  (cytosol)
   Genes: pncB [WP_004852326_1]

84. Naphthoate synthase, EC 4.1.3.36
   O-Succinylbenzoyl-CoA => CoA + 1,4-Dihydroxy-2-naphthoate  (cytosol)

85. Protoporphyrinogen oxidase (aerobic), EC 1.3.3.4
   1.5 O2 + Protoporphyrinogen IX => 3 H2O + Protoporphyrin  (cytosol)
   Genes: prmC [WP_004853171_1]

86. Ferrochelatase, EC 4.99.1.1
   Fe2+ + Protoporphyrin => 2 H+ + Protoheme  (cytosol)

87. Ribosylnicotinamide kinase, EC 2.7.1.22
   ATP + N Ribosylnicotinamide C11H15N2O5 => ADP + H+ + NMN  (cytosol)
   Genes: NQ536_RS02530 [WP_004851466_1] or NQ536_RS13350 [WP_004852880_1]

88. Tyrosine lyase, EC 4.1.99.19
   S-Adenosyl-L-methionine + NADPH + L-Tyrosine => P-Cresol + 5'-Deoxyadenosine + Dehydroglycine + H+ + L-Methionine + NADP+  (cytosol)
   Genes: NQ536_RS09785 [WP_004849417_1]

89. 5'-deoxyadenosine nuclosidase
   5'-Deoxyadenosine + H2O => 5'-deoxyribose + Adenine  (cytosol)

90. 4-Hydroxy-L-threonine kinase, EC 2.7.1
   4-Hydroxy-L-threonine + ATP => ADP + H+ + O-Phospho-4-hydroxy-L-threonine  (cytosol)

91. 4-Hydroxy-L-threonine synthase, EC 4.2.3.1
   H2O + O-Phospho-4-hydroxy-L-threonine => 4-Hydroxy-L-threonine + Phosphate  (cytosol)
   Genes: thrC [WP_004849616_1]

92. Iron-sulfur cluster damage (peroxide, spontaneous)
   2 [4Fe-4S] iron-sulfur cluster + 2 H+ + Hydrogen peroxide => 2 [3Fe-4S] damaged iron-sulfur cluster + 2 Fe3+ + 2 H2O  (cytosol)
   Genes: none (spontaneous)

93. Iron-sulfur cluster repair
   [3Fe-4S] damaged iron-sulfur cluster + Fe2+ => [4Fe-4S] iron-sulfur cluster  (cytosol)

Subsystem: Cofactor and Prosthetic Group Biosynthesis